AGORA2 Escherichia coli O104 H4 str 11 4632 C4: Plant polysaccharide degradation
Organism: Escherichia coli O104 H4 str 11 4632 C4
6 reactions and 6 genes.

1. UDP-apiose:apigenin 7-O-beta-D-glucoside 2-O-beta-D-apiofuranosyltransferase (ABGAFT)
   Apigenin 7-O-beta-D-glucoside + UDP-apiose <=> Apigenin 7-O-[beta-D-apiosyl-(1->2)-beta-D-glucoside] + H+ + UDP  (cytosol)
   Genes: EUNG_RS24125

2. ATP:L-arabinose 1-phosphotransferase (ARABPT)
   L-arabinose + ATP <=> ADP + beta-L-Arabinose 1-phosphate  (cytosol)
   Genes: WP_000144117.1 or EUNG_RS04415

3. a-galactosidase (melibiose) (GALS3), EC 3.2.1.22
   H2O + Melibiose => D-Galactose + D-glucose  (cytosol)
   Genes: EUNG_RS03350
   MetaNetX MNXR93706

4. a-galactosidase (stachyose) (STYSGH), EC 3.2.1.22
   H2O + Stachyose <=> D-Galactose + Raffinose  (cytosol)
   Genes: EUNG_RS03350
   MetaNetX MNXR35877

5. Raffinose galactohydrolase (RAFGH), EC 3.2.1.22
   H2O + Raffinose => D-Galactose + Sucrose  (cytosol)
   Genes: EUNG_RS03350
   MetaNetX MNXR32322

6. sucrose hydrolyzing enzyme (SUCR), EC 3.2.1.26
   H2O + Sucrose => D-Fructose + D-glucose  (cytosol)
   Genes: WP_000649004.1 or EUNG_RS22685
   MetaNetX MNXR93687